Fructose and mannose metabolism in Saccharomyces cerevisiae S288C
Subsystem of The Consensus Genome-Scale Metabolic Model of Yeast (hongzhonglu/digital_cell_course), a genome-scale metabolic model of Saccharomyces cerevisiae S288C. It holds 7 reactions and 7 genes.

1. mannose-1-phosphate guanylyltransferase (r_0722), EC 2.7.7.13
   D-mannose 1-phosphate + GTP + H+ → diphosphate + GDP-alpha-D-mannose  (cytoplasm)
   Genes: PSA1 [YDL055C]

2. phosphomannomutase (r_0902), EC 5.4.2.8
   D-mannose 1-phosphate ⇌ D-mannose 6-phosphate  (cytoplasm)
   Genes: SEC53 [YFL045C]

3. mannose-6-phosphate isomerase (r_0723), EC 5.3.1.8
   D-mannose 6-phosphate ⇌ D-fructose 6-phosphate  (cytoplasm)
   Genes: PMI40 [YER003C]
   Note: alternative MetaNetX ID MNXR124423 (PR #220)

4. fructose-1-phosphate kinase (r_1797)
   ATP + D-fructose 1-phosphate → ADP + D-fructose 1,6-bisphosphate + H+  (cytoplasm)

5. ATP:D-fructose-6-phosphate 2-phosphotransferase (r_4282), EC 2.7.1.105, 3.1.3.46
   ATP + beta-D-Fructose 6-phosphate → ADP + beta-D-fructose 2,6-bisphosphate + H+  (cytoplasm)
   Genes: YLR345W
   Note: added after new annotation (PR #142)

6. fructose-2,6-bisphosphate 2-phosphatase (r_0448), EC 3.1.3.46
   beta-D-fructose 2,6-bisphosphate + H2O → D-fructose 6-phosphate + phosphate  (cytoplasm)
   Genes: YLR345W or FBP26 [YJL155C]

7. D-glyceraldehyde kinase (r_4748), EC 2.7.1.28
   ATP + D-glyceraldehyde → ADP + glyceraldehyde 3-phosphate + H+  (cytoplasm)
   Genes: DAK1 [YML070W] or DAK2 [YFL053W]
   Note: New rxns from databases curation (PR #304)